Two-component system - Vibrio cholerae O1 LMA3984-4
KEGG pathway vcl02020
Organism: Vibrio cholerae O1 LMA3984-4 (Prokaryotes > Bacteria > other Gammaproteobacteria > Vibrio)
Genes are placed on KEGG's reference pathway by orthology. The organism may not use every step.
Only part of this genome's gene assignments is listed here.
Class: Environmental Information Processing > Signal transduction

Interactions and regulation (reference wiring, genes placed by orthology):
  Key: -> activation, -| inhibition, => induced expression, =| repressed expression, --- binding, -+- dissociation, ..> indirect effect, -/- lost interaction, ... state change.
  Orthophosphate is linked to VCLMA_A0637 [phoR] (relation type not given)
  Nitrate/Nitrite is linked to VCLMA_B0461 [narQ] (relation type not given)
  Potassium cation is linked to VCLMA_A2403 [envZ] (relation type not given)
  D-Glucose 6-phosphate is linked to VCLMA_B0471 [uhpC]/VCLMA_B0492 [uhpC] (relation type not given)
  VCLMA_A2383 [cpxA] -> VCLMA_A2382 [cpxR] (phosphorylation)
  Trimethylamine N-oxide is linked to VCLMA_B0494 [torS] (relation type not given)
  Potassium cation -> VCLMA_B0328 [kdpD]
  Ubiquinone/Menaquinone/2-Demethylmenaquinone -| VCLMA_A2080 [arcB]
  Nitrogen is linked to VCLMA_A2438 [glnL] (relation type not given)
  Succinate/(S)-Malate/L-Aspartate is linked to VCLMA_A1671 [dctB]/VCLMA_B0125 [dctB] (relation type not given)
  the complex of VCLMA_A1230 [cheA]/VCLMA_A1801 [cheA]/VCLMA_B0842 [cheA] + cheD group (cheD, VCLMA_A1093 [mcp], VCLMA_A1227 [mcp], VCLMA_A1236 [mcp], VCLMA_B0684 [mcp], VCLMA_B0728 [mcp], VCLMA_B0839 [mcp]) -> VCLMA_A1234 [cheB]/VCLMA_A1800 [cheB]/VCLMA_B0836 [cheB] (phosphorylation)
  VCLMA_A1234 [cheB]/VCLMA_A1800 [cheB]/VCLMA_B0836 [cheB] -| cheD group (demethylation)
  VCLMA_A1232 [cheR]/VCLMA_A1926 [cheR]/VCLMA_B0838 [cheR] -> cheD group (methylation)
  CAI-1 is linked to VCLMA_B0320 [cqsS] (relation type not given)
  AI-2 is linked to VCLMA_B0520 [luxP] (relation type not given)
  Citrate is linked to VCLMA_A0703 [dpiB] (relation type not given)

Genes:
  VCLMA_A1040: NAD-dependent malic enzyme [K00027; EC 1.1.1.38]
  VCLMA_A2347: Succinate dehydrogenase flavoprotein subunit [K00244; EC 1.3.5.1]
  VCLMA_A2348: Succinate dehydrogenase iron-sulfur protein [K00245; EC 1.3.5.1]
  VCLMA_A2349: succinate dehydrogenase subunit C [K00246]
  VCLMA_A2350: succinate dehydrogenase subunit D [K00247]
  VCLMA_A1269: Cytochrome c oxidase subunit CcoN [K00404; EC 7.1.1.9]
  VCLMA_A1268: cytochrome c oxidase cbb3-type subunit II [K00405]
  VCLMA_A1266: cytochrome c oxidase cbb3-type subunit III [K00406]
  VCLMA_A1267: cytochrome c oxidase cbb3-type subunit IV [K00407]
  VCLMA_A0498: Ubiquinol-cytochrome C reductase iron-sulfur subunit [K00411; EC 7.1.1.8]
  VCLMA_A0499: ubiquinol-cytochrome c reductase cytochrome b subunit [K00412]
  VCLMA_A1363: Cytochrome d ubiquinol oxidase subunit I [K00425; EC 7.1.1.7]
  VCLMA_A1593: Cytochrome d ubiquinol oxidase subunit I [K00425; EC 7.1.1.7]
  VCLMA_B0643: Cytochrome d ubiquinol oxidase subunit I [K00425; EC 7.1.1.7]
  VCLMA_A1362: Cytochrome d ubiquinol oxidase subunit II [K00426; EC 7.1.1.7]
  VCLMA_A1592: Cytochrome d ubiquinol oxidase subunit II [K00426; EC 7.1.1.7]
  VCLMA_B0644: Cytochrome d ubiquinol oxidase subunit II [K00426; EC 7.1.1.7]
  VCLMA_A1232: Chemotaxis protein methyltransferase CheR [K00575; EC 2.1.1.80]
  VCLMA_A1926: Chemotaxis protein methyltransferase CheR [K00575; EC 2.1.1.80]
  VCLMA_B0838: Chemotaxis protein methyltransferase CheR [K00575; EC 2.1.1.80]
  VCLMA_B0477: 3-ketoacyl-CoA thiolase [K00626; EC 2.3.1.9]
  VCLMA_A1985: [Protein-PII] uridylyltransferase [K00990; EC 2.7.7.59]
  VCLMA_A0411: Glutaminase [K01425; EC 3.5.1.2]
  VCLMA_A0711: Citrate lyase alpha chain [K01643; EC 2.8.3.10]
  VCLMA_A0710: Citrate lyase beta chain [K01644; EC 4.1.3.34]
  VCLMA_A0785: UDP-N-acetylglucosamine 2-epimerase [K01791; EC 5.1.3.14]
  VCLMA_A2436: Glutamine synthetase type I [K01915; EC 6.3.1.2]
  VCLMA_A0638: Phosphate ABC transporter, periplasmic phosphate-binding protein PstS [K02040]
  VCLMA_B0060: Phosphate ABC transporter, periplasmic phosphate-binding protein PstS [K02040]
  VCLMA_B0585: ABC-type phosphate transport system, periplasmic component [K02040]
  dnaA (VCLMA_A0010): chromosomal replication initiator protein [K02313]
  VCLMA_A1876: Flagellin protein FlaD [K02406]
  VCLMA_A1877: Flagellin protein FlaF [K02406]
  VCLMA_A1913: Flagellin protein FlaD [K02406]
  VCLMA_A0786: UDP-N-acetyl-D-mannosaminuronate dehydrogenase [K02472; EC 1.1.1.336]
  VCLMA_A0763: Flagellar motor rotation protein MotA [K02556]
  cheD (VCLMA_A0092): Methyl-accepting chemotaxis protein [K03406]
  VCLMA_A1093: Methyl-accepting chemotaxis protein [K03406]
  VCLMA_A1227: methyl-accepting chemotaxis protein [K03406]
  VCLMA_A1236: Methyl-accepting chemotaxis protein [K03406]
  VCLMA_B0684: Methyl-accepting chemotaxis protein [K03406]
  VCLMA_B0728: Methyl-accepting chemotaxis protein I (serine chemoreceptor protein) [K03406]
  VCLMA_B0839: Methyl-accepting chemotaxis protein I (serine chemoreceptor protein) [K03406]
  VCLMA_A1230: Signal transduction histidine kinase CheA [K03407; EC 2.7.13.3]
  VCLMA_A1801: Signal transduction histidine kinase CheA [K03407; EC 2.7.13.3]
  VCLMA_B0842: Signal transduction histidine kinase CheA [K03407; EC 2.7.13.3]
  VCLMA_A1234: Chemotaxis response regulator protein-glutamate methylesterase CheB [K03412; EC 3.1.1.61, 3.5.1.44]
  VCLMA_A1800: Chemotaxis response regulator protein-glutamate methylesterase CheB [K03412; EC 3.1.1.61, 3.5.1.44]
  VCLMA_B0836: Chemotaxis response regulator protein-glutamate methylesterase CheB [K03412; EC 3.1.1.61, 3.5.1.44]
  VCLMA_A1481: Cytochrome c-type protein NapC [K03532]
  VCLMA_A1506: Functional role page for Chaperone protein TorD [K03533]
  VCLMA_A0712: Apo-citrate lyase phosphoribosyl-dephospho-CoA transferase [K05964; EC 2.7.7.61]
  VCLMA_A0637: Phosphate regulon sensor protein PhoR (SphS) [K07636; EC 2.7.13.3]
  VCLMA_A2403: Osmolarity sensory histidine kinase EnvZ [K07638; EC 2.7.13.3]
  VCLMA_A1161: Sensory histidine kinase in two-component regulatory system with RstA [K07639; EC 2.7.13.3]
  VCLMA_A2383: Copper sensory histidine kinase CpxA [K07640; EC 2.7.13.3]
  VCLMA_B0328: Osmosensitive K+ channel histidine kinase KdpD [K07646; EC 2.7.13.3]
  VCLMA_B0494: Sensor protein torS [K07647; EC 2.7.13.3]
  VCLMA_A2080: Aerobic respiration control sensor protein arcB [K07648; EC 2.7.13.3]
  VCLMA_A2382: Copper-sensing two-component system response regulator CpxR [K07662]
  VCLMA_B0461: Nitrate/nitrite sensor protein [K07674; EC 2.7.13.3]
  VCLMA_A2157: BarA sensory histidine kinase [K07678; EC 2.7.13.3]
  VCLMA_A1441: Sensory box sensor histidine kinase/response regulator VieS [K07679; EC 2.7.13.3]
  VCLMA_A0703: Sensor kinase CitA, DpiB [K07700; EC 2.7.13.3]
  VCLMA_A2438: Nitrogen regulation protein NR(II) [K07708; EC 2.7.13.3]
  VCLMA_B0471: Hexose phosphate uptake regulatory protein UhpC [K07783]
  VCLMA_B0492: Phosphoglycerate transporter protein PgtP [K07783]
  VCLMA_B0180: C4-dicarboxylate like transporter [K07792]
  VCLMA_A1172: Tricarboxylate transport membrane protein TctA [K07793]
  VCLMA_A1173: Tricarboxylate transport protein TctB [K07794]
  VCLMA_B0351: Oxalate\/formate antiporter [K08177]
  VCLMA_B0489: Phosphoglycerate transport system sensor protein PgtB [K08475; EC 2.7.13.3]
  VCLMA_A1671: Signal transduction histidine kinase regulating C4-dicarboxylate transport system [K10125; EC 2.7.13.3]
  VCLMA_B0125: Signal transduction histidine kinase [K10125; EC 2.7.13.3]
  VCLMA_B0519: Autoinducer 2 sensor kinase/phosphatase LuxQ [K10909; EC 2.7.13.3, 3.1.3.-]
  VCLMA_B0520: Autoinducer 2-binding periplasmic protein LuxP precursor [K10910]
  VCLMA_A0508: TetR/AcrR family transcriptional regulator, hemagglutinin/protease regulatory protein [K10913]
  VCLMA_B0320: Sensor histidine kinase CqsS [K10916; EC 2.7.13.3, 3.1.3.-]
  VCLMA_A1869: Flagellar sensor histidine kinase FleS [K10942; EC 2.7.13.3]
  VCLMA_A0445: TRAP transporter solute receptor, unknown substrate 6 [K11688]
  VCLMA_A1541: TRAP-type transport system, periplasmic component, predicted N-acetylneuraminate-binding protein [K11688]
  VCLMA_A1675: TRAP-type C4-dicarboxylate transport system, periplasmic component [K11688]
  VCLMA_A1118: TRAP dicarboxylate transporter, DctQ subunit, unknown substrate 6 [K11689]
  VCLMA_A1540: TRAP-type transport system, small permease component, predicted N-acetylneuraminate transporter [K11689]
  VCLMA_A1674: TRAP-type transport system, small permease component, predicted N-acetylneuraminate transporter [K11689]
  VCLMA_A1119: TRAP dicarboxylate transporter, DctM subunit, unknown substrate 6 [K11690]
  VCLMA_A1539: TRAP-type transport system, large permease component, predicted N-acetylneuraminate transporter [K11690]
  VCLMA_A1673: TRAP-type C4-dicarboxylate transport system, large permease component [K11690]
  VCLMA_A1358: Type I secretion outer membrane protein, TolC precursor [K12340]
  VCLMA_A1397: Outer membrane protein [K12340]
  VCLMA_A2139: Type I secretion outer membrane protein, TolC precursor [K12340]
  VCLMA_A1274: RTX toxin transporter [K12530]
  VCLMA_A1272: Toxin secretion transporter, putative [K12531]
  VCLMA_A1273: RTX toxin transporter [K12532]
